Pathway: Aminoacyl-tRNA biosynthesis - Escherichia coli O81 ED1a (commensal)
KEGG pathway ecq00970
Organism: Escherichia coli O81 ED1a (commensal) (Prokaryotes > Bacteria > Enterobacteria > Escherichia)
Genes are placed on KEGG's reference pathway by orthology. The organism may not use every step.
Class: Genetic Information Processing > Translation

## Reactions
  L-Tyrosine => L-Tyrosyl-tRNA(Tyr). ATP + L-Tyrosine + tRNA(Tyr) <=> AMP + Diphosphate + L-Tyrosyl-tRNA(Tyr) (R02918, EC 6.1.1.1). Catalysed by tyrosyl-tRNA synthetase: tyrS (ECED1_1838).
  L-Alanine => L-Alanyl-tRNA. ATP + L-Alanine + tRNA(Ala) <=> AMP + Diphosphate + L-Alanyl-tRNA (R03038, EC 6.1.1.7). Catalysed by alanyl-tRNA synthetase: alaS (ECED1_3146).
  L-Arginine => L-Arginyl-tRNA(Arg). ATP + L-Arginine + tRNA(Arg) <=> AMP + Diphosphate + L-Arginyl-tRNA(Arg) (R03646, EC 6.1.1.19). Catalysed by arginyl-tRNA synthetase: argS (ECED1_2145).
  L-Asparagine => L-Asparaginyl-tRNA(Asn). ATP + L-Asparagine + tRNA(Asn) <=> AMP + Diphosphate + L-Asparaginyl-tRNA(Asn) (R03648, EC 6.1.1.22). Catalysed by asparaginyl-tRNA synthetase: asnS (ECED1_0960).
  L-Cysteine => L-Cysteinyl-tRNA(Cys). ATP + L-Cysteine + tRNA(Cys) <=> AMP + Diphosphate + L-Cysteinyl-tRNA(Cys) (R03650, EC 6.1.1.16). Catalysed by cysteinyl-tRNA synthetase: cysS (ECED1_0546).
  L-Glutamine => Glutaminyl-tRNA. ATP + L-Glutamine + tRNA(Gln) <=> AMP + Diphosphate + Glutaminyl-tRNA (R03652, EC 6.1.1.18). Catalysed by glutaminyl-tRNA synthetase: glnS (ECED1_0661).
  Glycine => Glycyl-tRNA(Gly). ATP + Glycine + tRNA(Gly) <=> AMP + Diphosphate + Glycyl-tRNA(Gly) (R03654, EC 6.1.1.14). Catalysed by glycyl-tRNA synthetase alpha chain: glyQ (ECED1_4243); glycyl-tRNA synthetase beta chain: glyS (ECED1_4242).
  L-Histidine => L-Histidyl-tRNA(His). ATP + L-Histidine + tRNA(His) <=> AMP + Diphosphate + L-Histidyl-tRNA(His) (R03655, EC 6.1.1.21). Catalysed by histidyl-tRNA synthetase: hisS (ECED1_2945).
  L-Isoleucine => L-Isoleucyl-tRNA(Ile). ATP + L-Isoleucine + tRNA(Ile) <=> AMP + Diphosphate + L-Isoleucyl-tRNA(Ile) (R03656, EC 6.1.1.5). Catalysed by isoleucyl-tRNA synthetase: ileS (ECED1_0023).
  L-Leucine => L-Leucyl-tRNA. ATP + L-Leucine + tRNA(Leu) <=> AMP + Diphosphate + L-Leucyl-tRNA (R03657, EC 6.1.1.4). Catalysed by leucyl-tRNA synthetase: leuS (ECED1_0639).
  L-Lysine => L-Lysyl-tRNA. ATP + L-Lysine + tRNA(Lys) <=> AMP + Diphosphate + L-Lysyl-tRNA (R03658, EC 6.1.1.6). Catalysed by lysyl-tRNA synthetase, class II: lysS (ECED1_3349), lysU (ECED1_4865).
  L-Methionine => L-Methionyl-tRNA. ATP + L-Methionine + tRNA(Met) <=> AMP + Diphosphate + L-Methionyl-tRNA (R03659, EC 6.1.1.10). Catalysed by methionyl-tRNA synthetase: metG (ECED1_2470).
  L-Methionyl-tRNA + 10-Formyltetrahydrofolate <=> Tetrahydrofolate + N-Formylmethionyl-tRNA (R03940, EC 2.1.2.9). Catalysed by methionyl-tRNA formyltransferase: fmt (ECED1_3951).
  L-Phenylalanine => L-Phenylalanyl-tRNA(Phe). ATP + L-Phenylalanine + tRNA(Phe) <=> AMP + Diphosphate + L-Phenylalanyl-tRNA(Phe) (R03660, EC 6.1.1.20). Catalysed by phenylalanyl-tRNA synthetase alpha chain: pheS (ECED1_1916); phenylalanyl-tRNA synthetase beta chain: pheT (ECED1_1915).
  L-Proline => L-Prolyl-tRNA(Pro). ATP + L-Proline + tRNA(Pro) <=> AMP + Diphosphate + L-Prolyl-tRNA(Pro) (R03661, EC 6.1.1.15). Catalysed by prolyl-tRNA synthetase: proS (ECED1_0201).
  L-Serine => L-Seryl-tRNA(Ser). ATP + L-Serine + tRNA(Ser) <=> AMP + Diphosphate + L-Seryl-tRNA(Ser) (R03662, EC 6.1.1.11). Catalysed by seryl-tRNA synthetase: serS (ECED1_0867).
  L-Threonine => L-Threonyl-tRNA(Thr). ATP + L-Threonine + tRNA(Thr) <=> AMP + Diphosphate + L-Threonyl-tRNA(Thr) (R03663, EC 6.1.1.3). Catalysed by threonyl-tRNA synthetase: thrS (ECED1_1920).
  L-Tryptophan => L-Tryptophanyl-tRNA(Trp). ATP + L-Tryptophan + tRNA(Trp) <=> AMP + Diphosphate + L-Tryptophanyl-tRNA(Trp) (R03664, EC 6.1.1.2). Catalysed by tryptophanyl-tRNA synthetase: trpS (ECED1_4042).
  L-Valine => L-Valyl-tRNA(Val). ATP + L-Valine + tRNA(Val) <=> AMP + Diphosphate + L-Valyl-tRNA(Val) (R03665, EC 6.1.1.9). Catalysed by valyl-tRNA synthetase: valS (ECED1_5111).
  L-Aspartate => L-Aspartyl-tRNA(Asp). tRNA(Asp) + L-Aspartate + ATP <=> L-Aspartyl-tRNA(Asp) + Diphosphate + AMP (R05577, EC 6.1.1.12). Catalysed by aspartyl-tRNA synthetase: aspS (ECED1_2071).
  L-Glutamate => L-Glutamyl-tRNA(Glu). tRNA(Glu) + L-Glutamate + ATP <=> L-Glutamyl-tRNA(Glu) + Diphosphate + AMP (R05578, EC 6.1.1.17). Catalysed by glutamyl-tRNA synthetase: gltX (ECED1_2847).
  L-Serine => L-Seryl-tRNA(Sec). ATP + L-Serine + tRNA(Sec) <=> AMP + Diphosphate + L-Seryl-tRNA(Sec) (R08218, EC 6.1.1.11). Catalysed by seryl-tRNA synthetase: serS.
  L-Seryl-tRNA(Sec) => L-Selenocysteinyl-tRNA(Sec). L-Seryl-tRNA(Sec) + Selenophosphoric acid <=> L-Selenocysteinyl-tRNA(Sec) + Orthophosphate (R08219, EC 2.9.1.1). Catalysed by L-seryl-tRNA(Ser) seleniumtransferase: selA (ECED1_4277).

## Other genes on the map
  ECED1_tRNA2: tRNA-Ala [K14218]
  ECED1_tRNA45: tRNA-Ala [K14218]
  ECED1_tRNA62: tRNA-Ala [K14218]
  ECED1_tRNA73: tRNA-Ala [K14218]
  ECED1_tRNA16: tRNA-Arg [K14219]
  ECED1_tRNA17: tRNA-Arg [K14219]
  ECED1_tRNA19: tRNA-Arg [K14219]
  ECED1_tRNA26: tRNA-Arg [K14219]
  ECED1_tRNA40: tRNA-Arg [K14219]
  ECED1_tRNA68: tRNA-Arg [K14219]
  ECED1_tRNA69: tRNA-Arg [K14219]
  ECED1_tRNA7: tRNA-Arg [K14219]
  ECED1_tRNA70: tRNA-Arg [K14219]
  ECED1_tRNA71: tRNA-Arg [K14219]
  ECED1_tRNA22: tRNA-Asn [K14220]
  ECED1_tRNA23: tRNA-Asn [K14220]
  ECED1_tRNA24: tRNA-Asn [K14220]
  ECED1_tRNA74: Pseudo tRNA [K14220]
  ECED1_tRNA75: tRNA-Asn [K14220]
  ECED1_tRNA3: tRNA-Asp [K14221]
  ECED1_tRNA38: tRNA-Asp [K14221]
  ECED1_tRNA4: tRNA-Asp [K14221]
  ECED1_tRNA78: tRNA-Cys [K14222]
  ECED1_tRNA87: tRNA-Gln [K14223]
  ECED1_tRNA88: tRNA-Gln [K14223]
  ECED1_tRNA90: tRNA-Gln [K14223]
  ECED1_tRNA91: tRNA-Gln [K14223]
  ECED1_tRNA37: tRNA-Glu [K14224]
  ECED1_tRNA46: tRNA-Glu [K14224]
  ECED1_tRNA51: tRNA-Glu [K14224]
  ECED1_tRNA72: tRNA-Glu [K14224]
  ECED1_tRNA49: tRNA-Gly [K14225]
  ECED1_tRNA52: tRNA-Gly [K14225]
  ECED1_tRNA53: tRNA-Gly [K14225]
  ECED1_tRNA54: tRNA-Gly [K14225]
  ECED1_tRNA66: tRNA-Gly [K14225]
  ECED1_tRNA77: tRNA-Gly [K14225]
  ECED1_tRNA41: tRNA-His [K14226]
  ECED1_tRNA1: tRNA-Ile [K14227]
  ECED1_tRNA44: tRNA-Ile [K14227]
  ECED1_tRNA61: tRNA-Ile [K14227]
  ECED1_tRNA42: tRNA-Leu [K14228]
  ECED1_tRNA55: tRNA-Leu [K14228]
  ECED1_tRNA56: tRNA-Leu [K14228]
  ECED1_tRNA57: tRNA-Leu [K14228]
  ECED1_tRNA58: tRNA-Leu [K14228]
  ECED1_tRNA64: tRNA-Leu [K14228]
  ECED1_tRNA79: tRNA-Leu [K14228]
  ECED1_tRNA86: tRNA-Leu [K14228]
  ECED1_tRNA10: tRNA-Lys [K14229]
  ECED1_tRNA12: tRNA-Lys [K14229]
  ECED1_tRNA13: tRNA-Lys [K14229]
  ECED1_tRNA14: tRNA-Lys [K14229]
  ECED1_tRNA30: tRNA-Lys [K14229]
  ECED1_tRNA8: tRNA-Lys [K14229]
  ECED1_tRNA15: tRNA-Met [K14230]
  ECED1_tRNA18: tRNA-Met [K14230]
  ECED1_tRNA31: tRNA-Met [K14230]
  ECED1_tRNA32: tRNA-Met [K14230]
  ECED1_tRNA33: tRNA-Met [K14230]
  ECED1_tRNA35: tRNA-Met [K14230]
  ECED1_tRNA65: tRNA-Met [K14230]
  ECED1_tRNA85: tRNA-Met [K14230]
  ECED1_tRNA89: tRNA-Met [K14230]
  ECED1_tRNA34: tRNA-Phe [K14231]
  ECED1_tRNA59: tRNA-Phe [K14231]
  ECED1_tRNA25: tRNA-Pro [K14232]
  ECED1_tRNA43: tRNA-Pro [K14232]
  ECED1_tRNA60: tRNA-Pro [K14232]
  ECED1_tRNA67: tRNA-Ser [K14233]
  ECED1_tRNA76: tRNA-Ser [K14233]
  ECED1_tRNA82: tRNA-Ser [K14233]
  ECED1_tRNA83: tRNA-Ser [K14233]
  ECED1_tRNA84: tRNA-Ser [K14233]
  ECED1_tRNA47: tRNA-Thr [K14234]
  ECED1_tRNA5: tRNA-Thr [K14234]
  ECED1_tRNA50: tRNA-Thr [K14234]
  ECED1_tRNA63: tRNA-Thr [K14234]
  ECED1_tRNA39: tRNA-Trp [K14235]
  ECED1_tRNA48: tRNA-Tyr [K14236]
  ECED1_tRNA80: tRNA-Tyr [K14236]
  ECED1_tRNA81: tRNA-Tyr [K14236]
  ECED1_tRNA11: tRNA-Val [K14237]
  ECED1_tRNA20: tRNA-Val [K14237]
  ECED1_tRNA21: tRNA-Val [K14237]
  ECED1_tRNA27: tRNA-Val [K14237]
  ECED1_tRNA28: tRNA-Val [K14237]
  ECED1_tRNA29: tRNA-Val [K14237]
  ECED1_tRNA9: tRNA-Val [K14237]
  ECED1_tRNA36: tRNA-Sec [K14238]
